Cardiolipin Biosynthesis CL(i-15:0/i-16:0/i-17:0/25:0) (SMP0449047)

Organism: Homo sapiens
Category: Metabolite Pathway / Metabolic

Summary:
Cardiolipin (CL) is an important component of the inner mitochondrial membrane where it constitutes about 20% of the total lipid composition. It is essential for the optimal function of numerous enzymes that are involved in mitochondrial energy metabolism (Wikipedia). Cardiolipin biosynthesis occurs mainly in the mitochondria, but there also exists an alternative synthesis route for CDP-diacylglycerol that takes place in the endoplasmic reticulum. This second route may supplement this pathway. All membrane-localized enzymes are coloured dark green in the image. First, dihydroxyacetone phosphate (or glycerone phosphate) from glycolysis is used by the cytosolic enzyme glycerol-3-phosphate dehydrogenase [NAD(+)] to synthesize sn-glycerol 3-phosphate. Second, the mitochondrial outer membrane enzyme glycerol-3-phosphate acyltransferase esterifies an acyl-group to the sn-1 position of sn-glycerol 3-phosphate to form 1-acyl-sn-glycerol 3-phosphate (lysophosphatidic acid or LPA). Third, the enzyme 1-acyl-sn-glycerol-3-phosphate acyltransferase converts LPA into phosphatidic acid (PA or 1,2-diacyl-sn-glycerol 3-phosphate) by esterifying an acyl-group to the sn-2 position of the glycerol backbone. PA is then transferred to the inner mitochondrial membrane to continue cardiolipin synthesis. Fourth, magnesium-dependent phosphatidate cytidylyltransferase catalyzes the conversion of PA into CDP-diacylglycerol. Fifth, CDP-diacylglycerol--glycerol-3-phosphate 3-phosphatidyltransferase synthesizes phosphatidylglycerophosphate (PGP). Sixth, phosphatidylglycerophosphatase and protein-tyrosine phosphatase dephosphorylates PGP to form phosphatidylglycerol (PG). Last, cardiolipin synthase catalyzes the synthesis of cardiolipin by transferring a phosphatidyl group from a second CDP-diacylglycerol to PG. It requires a divalent metal cation cofactor.

References:
PMID 16678169, PMID 21173190, PMID 22409430, PMID 16460752, PMID 24549054, PMID 7772607, PMID 14702039, PMID 17974005